Glyoxylate and dicarboxylate metabolism in Bacteroides intestinalis KLE1704
Subsystem of AGORA2 Bacteroides intestinalis KLE1704, a genome-scale metabolic model of Bacteroides intestinalis KLE1704, version 2.01. It holds 5 reactions and 5 genes.

1. Glycolate dehydrogenase (NAD), EC 1.1.1.26
   glyoxylate + H+ + NADH → glycolate + NAD+  (cytosol)
   Genes: Bacteroides_intestinalis_KLE1704__.RAST.CDS.3023 and Bacteroides_intestinalis_KLE1704__.RAST.CDS.3023

2. Glycolate Dehydrogenase (NADP), EC 1.1.1.79
   glyoxylate + H+ + NADPH → glycolate + NADP+  (cytosol)
   Genes: Bacteroides_intestinalis_KLE1704__.RAST.CDS.3023 and Bacteroides_intestinalis_KLE1704__.RAST.CDS.3023

3. hydroxypyruvate isomerase, EC 5.3.1.22
   3-hydroxypyruvate ⇌ 2-Hydroxy-3-oxopropanoate  (cytosol)
   Genes: Bacteroides_intestinalis_KLE1704__.RAST.CDS.4576

4. lacaldehyde reductase (S-propane-1,2-diol forming), EC 1.1.1.77
   H+ + (S)-lactaldehyde + NADH ⇌ (S)-propane-1,2-diol + NAD+  (cytosol)
   Genes: Bacteroides_intestinalis_KLE1704__.RAST.CDS.2185

5. Phosphoglycolate Phosphatase, EC 3.1.3.18
   2-phosphonatoglycolate(3-) + H2O → glycolate + phosphate  (cytosol)
   Genes: Bacteroides_intestinalis_KLE1704__.RAST.CDS.2443 or Bacteroides_intestinalis_KLE1704__.RAST.CDS.2736

Genes: Bacteroides_intestinalis_KLE1704__.RAST.CDS.3023, Bacteroides_intestinalis_KLE1704__.RAST.CDS.4576, Bacteroides_intestinalis_KLE1704__.RAST.CDS.2185, Bacteroides_intestinalis_KLE1704__.RAST.CDS.2443, Bacteroides_intestinalis_KLE1704__.RAST.CDS.2736